MGYG000318321.gff (ParkinsonLab/ChickenGIT_modeling): UDP-N-acetylmuramoyl-pentapeptide biosynthesis II (lysine-containing)
Organism: an organism or community that the file does not name
5 reactions and 5 genes.

1. Phosphoenolpyruvate:UDP-N-acetyl-D-glucosamine 1-carboxyvinyl-transferase (rxn00461_c0), EC 2.5.1.7
   UDP-N-acetylglucosamine + Phosphoenolpyruvate => Phosphate + UDP-N-acetylglucosamine enolpyruvate  (cytosol)
   Genes: MGYG000318321_5_43386_44636

2. D-AlanineD-Alanine ligase (ADP-forming) (rxn00851_c0), EC 6.3.2.4
   ATP + 2 D-Alanine => H+ + ADP + Phosphate + Ala-Ala  (cytosol)
   Genes: MGYG000318321_15_33728_34765

3. UDP-N-acetylmuramate:L-alanine ligase (ADP-forming) (rxn02286_c0), EC 6.3.2.8
   ATP + L-Alanine + UDP-MurNAc => H+ + ADP + Phosphate + UDP-N-acetylmuramoyl-L-alanine  (cytosol)
   Genes: MGYG000318321_1_165595_164249

4. UDP-N-acetylmuramoyl-L-alanine:D-glutamate ligase(ADP-forming) (rxn02008_c0), EC 6.3.2.9
   ATP + D-Glutamate + UDP-N-acetylmuramoyl-L-alanine => H+ + ADP + Phosphate + UDP-N-acetylmuramoyl-L-alanyl-D-glutamate  (cytosol)
   Genes: MGYG000318321_5_41066_42232

5. UDP-N-acetylmuramoyl-L-alanyl-D-glutamate:L-lysine gamma-ligase (ADP-forming) (rxn02009_c0), EC 6.3.2.7
   ATP + L-Lysine + UDP-N-acetylmuramoyl-L-alanyl-D-glutamate => H+ + ADP + Phosphate + UDP-N-acetylmuramoyl-L-alanyl-D-glutamyl-L-lysine  (cytosol)
   Genes: MGYG000318321_5_38477_39880

Genes: MGYG000318321_5_43386_44636, MGYG000318321_15_33728_34765, MGYG000318321_5_41066_42232, MGYG000318321_5_38477_39880, MGYG000318321_1_165595_164249